Chlorocyclohexane and chlorobenzene degradation in Methylocystis bryophila
Subsystem of mbry_add_from_modelseed_4 (xinlia/BuildGEM), a genome-scale metabolic model of Methylocystis bryophila. It holds 7 reactions.
The model file names no subsystems; reactions are grouped by the subsystem or pathway that their identifiers have in BiGG, VMH, KEGG or MetaCyc, so a group may be only a fragment of its pathway.

- trans-4-Carboxymethylenebut-2-en-4-olide + H2O → Maleylacetate + H+ in the cytosol. 4-carboxymethylenebut-2-en-4-olide lactonohydrolase (EC 3.1.1.45), no gene assigned.
- Chloroacetic acid + H2O → Cl- + Glycolate + H+ in the cytosol. Chloroacetic acid halidohydrolase (EC 3.8.1.2, 3.8.1.3), no gene assigned.
- 2,5-Dichloro-carboxymethylenebut-2-en-4-olide + H2O → 2,5-Dichloro-4-oxohex-2-enedioate + H+ in the cytosol. 4-carboxymethylenebut-2-en-4-olide lactonohydrolase (EC 3.1.1.45), no gene assigned.
- 4-Carboxymethylenebut-2-en-4-olide + H2O → H+ + Maleylacetate in the cytosol. 4-Carboxymethylenebut-2-en-4-olide lactonohydrolase (EC 3.1.1.45), no gene assigned.
- cis-2-Chlorodienelactone + H2O → 2-Chloromaleylacetate + H+ in the cytosol. rxn03801 (EC 3.1.1.45), no gene assigned.
- Protoanemonin + H2O → cis-Acetylacrylate + H+ in the cytosol. Protoanemonin lactonohydrolase (EC 3.1.1.45), no gene assigned.
- 2,3,5-Trichlorodienelactone + H2O → 2,3,5-Trichloromaleylacetate + H+ in the cytosol. 2,3,5-trichlorodienelactone lactonohydrolase (EC 3.1.1.45), no gene assigned.